One subsystem of AGORA2 Salmonella enterica subsp enterica serovar Heidelberg str CFSAN00325, a genome-scale metabolic model of Salmonella enterica subsp enterica serovar Heidelberg str CFSAN00325, version 2.01: 11 reactions and 16 genes.

1. S Propane 1 2 diol dehydratase, EC 4.2.1.28
   (S)-propane-1,2-diol → H2O + Propanal  (cytosol)
   Genes: CFSAN00325_RS31055 or CFSAN00325_RS31045 or CFSAN00325_RS31050
   MetaNetX MNXR7633

2. Acetoacetyl Coenzyme A:Acetate Coa-Transferase, EC 6.2.1.16
   Acetoacetate + ATP + CoA → Acetoacetyl-CoA + AMP + Diphosphate  (cytosol)
   Genes: CFSAN00325_RS32125 and unknown gene
   Rhea 16120; KEGG R01357; MetaNetX MNXR95136

3. 2-Oxobutanoate formate lyase, EC 2.3.1.54
   2-Oxobutanoate + CoA → Formate + Propanoyl-CoA  (cytosol)
   Genes: (CFSAN00325_RS38905 or CFSAN00325_RS29370 or CFSAN00325_RS25650) or CFSAN00325_RS29370
   MetaNetX MNXR3938

4. 2-Methylcitrate Synthase, EC 2.3.3.5
   H2O + Oxaloacetate + Propanoyl-CoA → 2-methylcitrate(3-) + CoA + H+  (cytosol)
   Genes: CFSAN00325_RS45495
   Rhea 23783; KEGG R00931; MetaNetX MNXR101417

5. 2-methylcitrate dehydratase, EC 4.2.1.79
   2-methylcitrate(3-) → (Z)-but-2-ene-1,2,3-tricarboxylate + H2O  (cytosol)
   Genes: CFSAN00325_RS45490
   MetaNetX MNXR33677

6. 2-methylisocitrate dehydratase, EC 4.2.1.99
   (Z)-but-2-ene-1,2,3-tricarboxylate + H2O → (2S,3R)-3-hydroxybutane-1,2,3-tricarboxylate  (cytosol)

7. methylisocitrate lyase, EC 4.1.3.30
   (2S,3R)-3-hydroxybutane-1,2,3-tricarboxylate ⇌ Pyruvate + Succinate  (cytosol)
   Genes: CFSAN00325_RS45500
   MetaNetX MNXR3442

8. Phosphate acetyltransferase, EC 2.3.1.8
   phosphate + Propanoyl-CoA → CoA + Propanoyl phosphate  (cytosol)
   Genes: CFSAN00325_RS33100
   MetaNetX MNXR4501

9. Propionate kinase, EC 2.7.2.1
   ADP + Propanoyl phosphate ⇌ ATP + Propionate  (cytosol)
   Genes: (CFSAN00325_RS33105 or CFSAN00325_RS29375) or CFSAN00325_RS29375 or CFSAN00325_RS30970
   MetaNetX MNXR4375

10. Acetate Coenzyme A Ligase (ADP-Forming), EC 6.2.1.13
   ATP + CoA + Propionate → ADP + phosphate + Propanoyl-CoA  (cytosol)
   Genes: CFSAN00325_RS45485 and CFSAN00325_RS40855
   MetaNetX MNXR95221

11. Acetyl Coenzyme A Synthase (Propionate), EC 6.2.1.17
   ATP + CoA + Propionate → AMP + Propanoyl-CoA + Diphosphate  (cytosol)
   Genes: CFSAN00325_RS45485
   MetaNetX MNXR95222

Subsystem: Propanoate metabolism